One subsystem of Path2Models BMID000000140821, a genome-scale metabolic model of Alkaliphilus oremlandii (strain OhILAs): 1 reaction and 3 genes.
The model assigns no subsystems; reactions are grouped by the KEGG pathway of their KEGG reaction, so a group may be only a fragment of its pathway. Arrows are two-way because the pipeline did not curate directions.

- 2 H(+) + NADH(2-) + flavin mononucleotide <=> FMNH2 + NAD(+) in the intracellular. FMNH2:NAD+ oxidoreductase (EC 1.5.1.-, 1.5.1.29, 1.5.1.39, 1.5.1.41, 1.5.1.42), encoded by MetaCyc_GHBG_374_MONOMER or MetaCyc_GHBG_406_MONOMER or MetaCyc_GHBG_2378_MONOMER. KEGG R05705.

Genes: MetaCyc_GHBG_374_MONOMER, MetaCyc_GHBG_406_MONOMER, MetaCyc_GHBG_2378_MONOMER

Subsystem: Biosynthesis of type II polyketide products